Integrated stress response (ISR) signaling pathway - Dysgonomonas sp. HDW5B
KEGG pathway dyh04156
Organism: Dysgonomonas sp. HDW5B (Prokaryotes > Bacteria > Bacteroidota > Dysgonomonas)
Projected from a reference pathway through KEGG orthologs, so not all of it need apply to this organism.
Only part of this genome's gene assignments is listed here.
Class: Cellular Processes > Cell growth and death

Genes:
dnaK (G7051_13555): molecular chaperone DnaK [K04043]
groL (G7051_03620): chaperonin GroEL [K04077; EC 5.6.1.7]
G7051_01905: HSP90 family protein [K04079]
